. (ModelSEED/MicrobiomeNotebooks): Purine metabolism
Organism: Odoribacter splanchnicus DSM 20712
63 reactions and 52 genes.
The model file names no subsystems; reactions are grouped by the subsystem or pathway that their identifiers have in BiGG, VMH, KEGG or MetaCyc, so a group may be only a fragment of its pathway.

1. XTP pyrophosphohydrolase, EC 3.6.1.-, 3.6.1.19, 3.6.1.66
   H2O + XTP => PPi + 2 H+ + XMP  (cytosol)
   Genes: GBBCGM_12910

2. Xanthosine-5'-phosphate:L-glutamine amido-ligase (AMP-forming), EC 6.3.5.2
   H2O + ATP + L-Glutamine + XMP => PPi + AMP + L-Glutamate + 3 H+ + GMP  (cytosol)
   Genes: GBBCGM_03000 or GBBCGM_03000

3. Guanosine 5'-monophosphate phosphohydrolase, EC 3.1.3.5
   H2O + GMP => Phosphate + Guanosine  (cytosol)
   Genes: GBBCGM_06230 or GBBCGM_16850 or GBBCGM_17295 or GBBCGM_09060

4. guanosine:phosphate alpha-D-ribosyltransferase, EC 2.4.2.1, 2.4.2.15
   Phosphate + Guanosine <=> Guanine + Ribose 1-phosphate  (cytosol)
   Genes: GBBCGM_10305 or GBBCGM_15855

5. GMP:diphosphate 5-phospho-alpha-D-ribosyltransferase, EC 2.4.2.22, 2.4.2.7, 2.4.2.8
   PRPP + Guanine => PPi + H+ + GMP  (cytosol)
   Genes: GBBCGM_10735

6. ATP:GMP phosphotransferase, EC 2.7.4.8
   ATP + H+ + GMP <=> ADP + GDP  (cytosol)
   Genes: GBBCGM_13090

7. Deoxyguanosine:orthophosphate ribosyltransferase, EC 2.4.2.1, 2.4.2.4
   Phosphate + Deoxyguanosine <=> Guanine + deoxyribose-1-phosphate  (cytosol)
   Genes: GBBCGM_10305 or GBBCGM_15855

8. Guanine aminohydrolase, EC 3.5.4.3
   H2O + H+ + Guanine => NH3 + XAN  (cytosol)
   Genes: GBBCGM_02350

9. Xanthosine:orthophosphate ribosyltransferase, EC 2.4.2.-, 2.4.2.1
   Phosphate + Xanthosine <=> XAN + Ribose 1-phosphate  (cytosol)
   Genes: GBBCGM_10305 or GBBCGM_15855

10. inosine:phosphate alpha-D-ribosyltransferase, EC 2.4.2.1, 2.4.2.15
   Phosphate + Inosine <=> HYXN + Ribose 1-phosphate  (cytosol)
   Genes: GBBCGM_10305 or GBBCGM_15855

11. IMP:diphosphate phospho-D-ribosyltransferase, EC 2.4.2.8
   PRPP + HYXN => PPi + H+ + IMP  (cytosol)
   Genes: GBBCGM_10735

12. IMP:L-aspartate ligase (GDP-forming), EC 6.3.4.4
   GTP + L-Aspartate + IMP => Phosphate + GDP + 2 H+ + Adenylosuccinate  (cytosol)
   Genes: GBBCGM_11005

13. N6-(1,2-dicarboxyethyl)AMP AMP-lyase (fumarate-forming), EC 4.3.2.2
   Adenylosuccinate <=> AMP + Fumarate  (cytosol)
   Genes: GBBCGM_04610 or GBBCGM_04610

14. 1-(5'-Phosphoribosyl)-5-amino-4-(N-succinocarboxamide)-imidazole AMP-lyase, EC 4.3.2.2
   SAICAR <=> H+ + Fumarate + AICAR  (cytosol)
   Genes: GBBCGM_04610

15. 10-Formyltetrahydrofolate:5'-phosphoribosyl-5-amino-4-imidazolecarboxamide formyltransferase, EC 2.1.2.3
   10-Formyltetrahydrofolate + AICAR <=> Tetrahydrofolate + FAICAR  (cytosol)
   Genes: GBBCGM_03645

16. 10-Formyltetrahydrofolate:5'-phosphoribosylglycinamide formyltransferase, EC 2.1.2.2
   10-Formyltetrahydrofolate + GAR <=> H+ + Tetrahydrofolate + N-Formyl-GAR  (cytosol)
   Genes: GBBCGM_15190

17. 5'-Phosphoribosylformylglycinamide:L-glutamine amido-ligase (ADP-forming), EC 6.3.5.3
   H2O + ATP + L-Glutamine + N-Formyl-GAR => ADP + Phosphate + L-Glutamate + H+ + 5'-Phosphoribosylformylglycinamidine  (cytosol)
   Genes: GBBCGM_02820 and GBBCGM_02820

18. 2-(Formamido)-N1-(5-phosphoribosyl)acetamidine cyclo-ligase (ADP-forming), EC 6.3.3.1
   ATP + 5'-Phosphoribosylformylglycinamidine => ADP + Phosphate + H+ + AIR  (cytosol)
   Genes: GBBCGM_16430

19. IMP 1,2-hydrolase (decyclizing), EC 2.1.2.3, 3.5.4.10
   H2O + IMP <=> FAICAR  (cytosol)
   Genes: GBBCGM_03645

20. Inosine 5'-monophosphate phosphohydrolase, EC 3.1.3.5, 3.1.3.99
   H2O + IMP => Phosphate + Inosine  (cytosol)
   Genes: GBBCGM_06230 or GBBCGM_16850 or GBBCGM_17295 or GBBCGM_09060

21. IMP:NAD+ oxidoreductase, EC 1.1.1.205
   H2O + NAD + IMP <=> NADH + H+ + XMP  (cytosol)
   Genes: GBBCGM_03270

22. Xanthosine 5'-phosphate phosphohydrolase, EC 3.1.3.5
   H2O + XMP => Phosphate + Xanthosine  (cytosol)
   Genes: GBBCGM_06230 or GBBCGM_16850 or GBBCGM_17295 or GBBCGM_09060

23. Deoxyinosine:orthophosphate ribosyltransferase, EC 2.4.2.1, 2.4.2.4
   Phosphate + Deoxyinosine <=> HYXN + deoxyribose-1-phosphate  (cytosol)
   Genes: GBBCGM_10305 or GBBCGM_15855

24. Deoxyadenosine:orthophosphate ribosyltransferase, EC 2.4.2.1
   Phosphate + Deoxyadenosine <=> Adenine + deoxyribose-1-phosphate  (cytosol)
   Genes: GBBCGM_10305 or GBBCGM_15855

25. Adenine aminohydrolase, EC 3.5.4.2
   H2O + H+ + Adenine => NH3 + HYXN  (cytosol)
   Genes: GBBCGM_13960

26. AMP phosphoribohydrolase, EC 3.2.2.4
   H2O + AMP <=> ribose-5-phosphate + Adenine  (cytosol)
   Genes: GBBCGM_18280

27. Adenosine:phosphate alpha-D-ribosyltransferase, EC 2.4.2.1
   Phosphate + Adenosine <=> Adenine + Ribose 1-phosphate  (cytosol)
   Genes: GBBCGM_10305 or GBBCGM_15855

28. guanosine-3',5'-bis(diphosphate) 3'-diphosphohydrolase, EC 3.1.7.2
   H2O + Guanosine 3',5'-bis(diphosphate) => PPi + GDP  (cytosol)
   Genes: GBBCGM_11015

29. Inosine 5'-triphosphate pyrophosphohydrolase, EC 3.6.1.-, 3.6.1.19, 3.6.1.8
   H2O + ITP => PPi + 2 H+ + IMP  (cytosol)
   Genes: GBBCGM_12910

30. ATP:AMP phosphotransferase, EC 2.7.4.3
   ATP + AMP + H+ <=> 2 ADP  (cytosol)
   Genes: GBBCGM_04445

31. 2'-Deoxyguanosine 5'-triphosphate:oxydized-thioredoxin 2'-oxidoreductase, EC 1.17.4.2
   GTP + trdrd => H2O + dGTP + trdox  (cytosol)
   Genes: GBBCGM_13015

32. dGTP:pyruvate 2-O-phosphotransferase, EC 2.7.1.40
   Pyruvate + dGTP <=> Phosphoenolpyruvate + H+ + dGDP  (cytosol)
   Genes: GBBCGM_09170

33. dATP:pyruvate 2-O-phosphotransferase, EC 2.7.1.40
   Pyruvate + dATP <=> Phosphoenolpyruvate + H+ + dADP  (cytosol)
   Genes: GBBCGM_09170

34. ATP:dAMP phosphotransferase, EC 2.7.4.11, 2.7.4.3
   ATP + H+ + dAMP <=> ADP + dADP  (cytosol)
   Genes: GBBCGM_04445

35. ATP:(d)GMP phosphotransferase, EC 2.7.4.12, 2.7.4.8
   ATP + H+ + dGMP <=> ADP + dGDP  (cytosol)
   Genes: GBBCGM_13090

36. dGTP triphosphohydrolase, EC 3.1.5.1
   H2O + dGTP <=> Deoxyguanosine + Triphosphate  (cytosol)
   Genes: GBBCGM_07010

37. 2'-Deoxyguanosine 5'-triphosphate diphosphohydrolase, EC 3.6.1.-, 3.6.1.19
   H2O + dGTP => PPi + 2 H+ + dGMP  (cytosol)
   Genes: GBBCGM_01195

38. 2'-Deoxyguanosine 5'-monophosphate phosphohydrolase, EC 3.1.3.5
   H2O + dGMP => Phosphate + Deoxyguanosine  (cytosol)
   Genes: GBBCGM_06230 or GBBCGM_16850 or GBBCGM_17295 or GBBCGM_09060

39. 5-phosphoribosylamine:diphosphate phospho-alpha-D-ribosyltransferase (glutamate-amidating), EC 2.4.2.14
   H2O + L-Glutamine + PRPP => PPi + L-Glutamate + H+ + 5-Phosphoribosylamine  (cytosol)
   Genes: GBBCGM_06100 or GBBCGM_15745

40. 5-Phospho-D-ribosylamine:glycine ligase (ADP-forming), EC 6.3.4.13
   ATP + Glycine + 5-Phosphoribosylamine => ADP + Phosphate + H+ + GAR  (cytosol)
   Genes: GBBCGM_11185

41. Adenosine 5'-monophosphate phosphohydrolase, EC 3.1.3.5
   H2O + AMP => Phosphate + Adenosine  (cytosol)
   Genes: GBBCGM_06230 or GBBCGM_16850 or GBBCGM_17295

42. 5-carboxyamino-1-(5-phospho-D-ribosyl)imidazole carboxymutase, EC 5.4.99.18
   5-phosphoribosyl-5-carboxyaminoimidazole <=> 5'-Phosphoribosyl-4-carboxy-5-aminoimidazole  (cytosol)
   Genes: GBBCGM_10730

43. 1-(5-Phosphoribosyl)-5-amino-4-carboxyimidazole:L-aspartate ligase (ADP-forming), EC 6.3.2.6
   ATP + L-Aspartate + 5'-Phosphoribosyl-4-carboxy-5-aminoimidazole => ADP + Phosphate + H+ + SAICAR  (cytosol)
   Genes: GBBCGM_01185

44. ADPribose ribophosphohydrolase, EC 3.6.1.-, 3.6.1.13, 3.6.1.21
   H2O + ADPribose => AMP + 2 H+ + ribose-5-phosphate  (cytosol)
   Genes: GBBCGM_05680

45. ATP:sulfate adenylyltransferase, EC 2.7.7.4
   ATP + Sulfate <=> PPi + APS  (cytosol)
   Genes: GBBCGM_02800 and GBBCGM_02805

46. ATP:adenylylsulfate 3'-phosphotransferase, EC 2.7.1.25
   ATP + APS => ADP + 3-phosphoadenylylsulfate + H+  (cytosol)
   Genes: GBBCGM_02800 or GBBCGM_02810

47. GTP:pyruvate 2-O-phosphotransferase, EC 2.7.1.40
   Pyruvate + GTP => GDP + Phosphoenolpyruvate + H+  (cytosol)
   Genes: GBBCGM_09170

48. ATP:GTP 3'-diphosphotransferase, EC 2.7.6.5
   ATP + GTP => AMP + 2 H+ + Guanosine 5'-triphosphate,3'-diphosphate  (cytosol)
   Genes: GBBCGM_04335 or GBBCGM_11015 or GBBCGM_11015

49. ATP diphosphate-lyase (cyclizing; 3',5'-cyclic-AMP-forming), EC 4.6.1.1
   ATP => PPi + H+ + cAMP  (cytosol)
   Genes: GBBCGM_15615 or GBBCGM_15615

50. Urea amidohydrolase, EC 3.5.1.5
   H2O + 2 H+ + Urea => CO2 + 2 NH3  (cytosol)
   Genes: (GBBCGM_06290 and GBBCGM_06275 and GBBCGM_06285) or GBBCGM_06260 or GBBCGM_06255 or GBBCGM_06265 or GBBCGM_06270

51. 2',3'-Cyclic AMP 3'-nucleotidohydrolase, EC 3.1.4.16
   H2O + 2',3'-Cyclic AMP => H+ + 3'-AMP  (cytosol)
   Genes: GBBCGM_16850

52. 2',3'-Cyclic GMP 3'-nucleotidohydrolase, EC 3.1.4.16
   H2O + 2',3'-Cyclic GMP => H+ + Gp  (cytosol)
   Genes: GBBCGM_16850

53. GTP phosphohydrolase (vesicle-releasing), EC 3.6.1.15, 3.6.1.5, 3.6.5.1
   H2O + GTP => Phosphate + GDP + H+  (cytosol)
   Genes: GBBCGM_12905

54. 2'-Deoxyadenosine 5'-monophosphate phosphohydrolase, EC 3.1.3.5
   H2O + dAMP => Phosphate + Deoxyadenosine  (cytosol)
   Genes: GBBCGM_06230 or GBBCGM_16850 or GBBCGM_17295 or GBBCGM_09060

55. GTP diphosphohydrolase (diphosphate-forming), EC 3.6.1.19, 3.6.1.8
   H2O + GTP => PPi + 2 H+ + GMP  (cytosol)
   Genes: GBBCGM_01195

56. 2'-Deoxyguanosine 5'-diphosphate:oxidized-thioredoxin 2'-oxidoreductase, EC 1.17.4.1
   GDP + trdrd => H2O + dGDP + trdox  (cytosol)
   Genes: GBBCGM_02940 or GBBCGM_04415 or GBBCGM_08295 or GBBCGM_08325 or GBBCGM_15180 or GBBCGM_17205

57. ATP:carbamate phosphotransferase, EC 2.7.2.2
   ATP + CO2 + NH3 <=> ADP + 2 H+ + Carbamoylphosphate  (cytosol)
   Genes: GBBCGM_09420

58. ATP diphosphohydrolase (diphosphate-forming), EC 3.6.1.8
   H2O + ATP => PPi + AMP + 2 H+  (cytosol)
   Genes: GBBCGM_01195

59. 2'-Deoxyinosine-5'-triphosphate pyrophosphohydrolase, EC 3.6.1.-, 3.6.1.19
   H2O + dITP => PPi + 2 H+ + dIMP  (cytosol)
   Genes: GBBCGM_12910

60. 2'-Deoxyadenosine 5'-triphosphate:oxydized-thioredoxin 2'-oxidoreductase, EC 1.17.4.2
   ATP + trdrd => H2O + dATP + trdox  (cytosol)
   Genes: GBBCGM_13015

61. rxn04457
   5-Hydroxy-2-oxo-4-ureido-2,5-dihydro-1H-imidazole-5-carboxylate => CO2 + (R)-Allantoin  (cytosol)

62. ATP hydrolysis, EC 3.6.1.15, 3.6.1.3, 3.6.1.5
   ATP + H2O => ADP + Phosphate + H+  (cytosol)

63. ATP:GDP phosphotransferase, EC 2.7.4.6
   ATP + GDP => ADP + GTP  (cytosol)